One subsystem of BC03LN_87 (blhansen/GEM_method_review), a genome-scale metabolic model of an organism or community that the file does not name: 4 reactions and 4 genes.
The model file names no subsystems; reactions are grouped by the subsystem or pathway that their identifiers have in BiGG, VMH, KEGG or MetaCyc, so a group may be only a fragment of its pathway.

reaction | equation | compartment | EC | gene rule | PMID
adenylyl-sulfate kinase | 5'-adenylyl sulfate(2-) + ATP(4-) => ADP(3-) + proton + 3'-phosphonato-5'-adenylyl sulfate(4-) | cytoplasm | 2.7.1.25 | HGNC:8603 or HGNC:8604 | -
3,5-bisphosphate nucleotidase | water + adenosine 3',5'-bismonophosphate(4-) => AMP(2-) + hydrogenphosphate | cytoplasm | 3.1.3.7, 3.1.3.97 | HGNC:1096 | -
Glutathione:cystine oxidoreductase | L-cystine + 2 glutathionate(1-) <=> 2 L-cysteine + glutathione disulfide(2-) | cytoplasm | 1.8.4.4 | - | -
L-Cysteine L-homocysteine-lyase (deaminating) Cysteine metabolism EC:4.4.1.1 | L-cysteine + water <=> hydrosulfide + proton + ammonium + pyruvate | cytoplasm | - | HGNC:2501 | -

Genes: HGNC:8603, HGNC:8604, HGNC:1096, HGNC:2501

Subsystem: Cysteine Metabolism